Pathway: Valine, leucine and isoleucine biosynthesis - Sulfolobus acidocaldarius N8
KEGG pathway sacn00290
Organism: Sulfolobus acidocaldarius N8 (Prokaryotes > Archaea > Thermoproteota > Sulfolobus)
Derived from the reference map by orthology, which does not show that the pathway is active here.
Only part of this genome's gene assignments is listed here.
Class: Metabolism > Amino acid metabolism

Leucine biosynthesis, 2-oxoisovalerate => 2-oxoisocaproate (module M00432, complete in this genome):
1. 3-Methyl-2-oxobutanoic acid + Acetyl-CoA => alpha-Isopropylmalate. alpha-Isopropylmalate + CoA <=> Acetyl-CoA + 3-Methyl-2-oxobutanoic acid + H2O (R01213, EC 2.3.3.13). Catalysed by 2-isopropylmalate synthase: aksA (SacN8_04560), SacN8_06365, SacN8_11345.
2. alpha-Isopropylmalate <=> (2R,3S)-3-Isopropylmalate. alpha-Isopropylmalate <=> 2-Isopropylmaleate + H2O (R03968, EC 4.2.1.33). Catalysed by 3-isopropylmalate/(R)-2-methylmalate dehydratase large subunit: SacN8_01235; 3-isopropylmalate/(R)-2-methylmalate dehydratase small subunit: leuD (SacN8_01230). Then: (2R,3S)-3-Isopropylmalate <=> 2-Isopropylmaleate + H2O (R04001, EC 4.2.1.33). Catalysed by 3-isopropylmalate/(R)-2-methylmalate dehydratase large subunit: SacN8_01235; 3-isopropylmalate/(R)-2-methylmalate dehydratase small subunit: leuD.
3. (2R,3S)-3-Isopropylmalate => 4-Methyl-2-oxopentanoate. (2R,3S)-3-Isopropylmalate + NAD+ <=> (2S)-2-Isopropyl-3-oxosuccinate + NADH + H+ (R04426, EC 1.1.1.85). Catalysed by 3-isopropylmalate dehydrogenase: SacN8_02915. Then: 4-Methyl-2-oxopentanoate + CO2 <=> (2S)-2-Isopropyl-3-oxosuccinate (R01652). Non-enzymatic.

Valine/isoleucine biosynthesis, pyruvate => valine / 2-oxobutanoate => isoleucine (module M00019, partly present):
1. Pyruvate => (S)-2-Acetolactate. (S)-2-Acetolactate + CO2 <=> 2 Pyruvate (R00226, EC 2.2.1.6). Catalysed by acetolactate synthase I/II/III large subunit: SacN8_05530, SacN8_07570, SacN8_11120.
2. (S)-2-Acetolactate <=> 3-Hydroxy-3-methyl-2-oxobutanoic acid (R05071, EC 1.1.1.86). Catalysed by ketol-acid reductoisomerase: SacN8_07560.
3. 3-Hydroxy-3-methyl-2-oxobutanoic acid <=> (R)-2,3-Dihydroxy-3-methylbutanoate. (R)-2,3-Dihydroxy-3-methylbutanoate + NADP+ <=> 3-Hydroxy-3-methyl-2-oxobutanoic acid + NADPH + H+ (R04440, EC 1.1.1.86). Catalysed by ketol-acid reductoisomerase: SacN8_07560.
- Alternative to steps 2-3: (S)-2-Acetolactate => (R)-2,3-Dihydroxy-3-methylbutanoate. (R)-2,3-Dihydroxy-3-methylbutanoate + NADP+ <=> (S)-2-Acetolactate + NADPH + H+ (R04439, EC 1.1.1.86). Catalysed by ketol-acid reductoisomerase: SacN8_07560.
4. (R)-2,3-Dihydroxy-3-methylbutanoate => 3-Methyl-2-oxobutanoic acid. (R)-2,3-Dihydroxy-3-methylbutanoate <=> 3-Methyl-2-oxobutanoic acid + H2O (R04441, EC 4.2.1.9). Catalysed by dihydroxy-acid dehydratase: SacN8_08330.
5. 3-Methyl-2-oxobutanoic acid => L-Valine. Reaction R01214.
6. New starting compound: 2-Oxobutanoate => (S)-2-Aceto-2-hydroxybutanoate. Pyruvate + 2-Oxobutanoate <=> (S)-2-Aceto-2-hydroxybutanoate + CO2 (R08648, EC 2.2.1.6). Catalysed by acetolactate synthase I/II/III large subunit: SacN8_05530, SacN8_07570, SacN8_11120.
7. (S)-2-Aceto-2-hydroxybutanoate <=> (R)-3-Hydroxy-3-methyl-2-oxopentanoate (R05069, EC 1.1.1.86). Catalysed by ketol-acid reductoisomerase: SacN8_07560.
8. (R)-3-Hydroxy-3-methyl-2-oxopentanoate <=> (R)-2,3-Dihydroxy-3-methylpentanoate. (R)-2,3-Dihydroxy-3-methylpentanoate + NADP+ <=> (R)-3-Hydroxy-3-methyl-2-oxopentanoate + NADPH + H+ (R05068, EC 1.1.1.86). Catalysed by ketol-acid reductoisomerase: SacN8_07560.
9. (R)-2,3-Dihydroxy-3-methylpentanoate => (S)-3-Methyl-2-oxopentanoic acid. (R)-2,3-Dihydroxy-3-methylpentanoate <=> (S)-3-Methyl-2-oxopentanoic acid + H2O (R05070, EC 4.2.1.9). Catalysed by dihydroxy-acid dehydratase: SacN8_08330.
10. (S)-3-Methyl-2-oxopentanoic acid => L-Isoleucine. Reaction R02199.

Isoleucine biosynthesis, pyruvate => 2-oxobutanoate (module M00535, partly present):
1. Pyruvate => (R)-2-Methylmalate. Reaction R07399.
2. (R)-2-Methylmalate => 2-Methylmaleate. (R)-2-Methylmalate <=> 2-Methylmaleate + H2O (R03896, EC 4.2.1.35). Catalysed by 3-isopropylmalate/(R)-2-methylmalate dehydratase large subunit: SacN8_01235; 3-isopropylmalate/(R)-2-methylmalate dehydratase small subunit: leuD.
3. 2-Methylmaleate => D-erythro-3-Methylmalate. 2-Methylmaleate + H2O <=> D-erythro-3-Methylmalate (R03898, EC 4.2.1.35). Catalysed by 3-isopropylmalate/(R)-2-methylmalate dehydratase large subunit: SacN8_01235; 3-isopropylmalate/(R)-2-methylmalate dehydratase small subunit: leuD.
4. D-erythro-3-Methylmalate => 2-Oxobutanoate. 2-Oxobutanoate + CO2 + NADH + H+ <=> D-erythro-3-Methylmalate + NAD+ (R00994, EC 1.1.1.85). Catalysed by 3-isopropylmalate dehydrogenase: SacN8_02915.

Further reactions:
- L-Threonine => 2-Oxobutanoate. L-Threonine <=> 2-Oxobutanoate + Ammonia (R00996, EC 4.3.1.19). Catalysed by threonine dehydratase: SacN8_03440.

Modules complete in this genome:
- Leucine biosynthesis, 2-oxoisovalerate => 2-oxoisocaproate (M00432)
